One subsystem of KBase model GCF_000011545.1, a genome-scale metabolic model of Burkholderia pseudomallei K96243: 36 reactions and 26 genes.
The model file names no subsystems; reactions are grouped by the subsystem or pathway that their identifiers have in BiGG, VMH, KEGG or MetaCyc, so a group may be only a fragment of its pathway.

- 4 H+ + UroporphyrinogenI ⇌ 4 CO2 + CoproporphyrinogenI in the cytosol. Uroporphyrinogen I carboxy-lyase (EC 4.1.1.37), encoded by BPSL3391.
- S-Adenosyl-L-methionine + Precorrin 2 ⇌ S-Adenosyl-homocysteine + H+ + Precorrin 3A in the cytosol. S-Adenosyl-L-methionine:precorrin-4 C20-methyltransferase (EC 2.1.1.130), encoded by BPSL1761.
- S-Adenosyl-L-methionine + Cobalt-precorrin 4 ⇌ S-Adenosyl-homocysteine + H+ + Cobalt-precorrin 5 in the cytosol. cobalt-precorrin-4 methyltransferase (EC 2.1.1.133), encoded by BPSL1755.
- S-Adenosyl-L-methionine + Precorrin 4 ⇌ S-Adenosyl-homocysteine + H+ + Precorrin 5 in the cytosol. S-adenosyl-L-methionine:precorrin-4 C11 methyltransferase (EC 2.1.1.133), encoded by BPSL1755.
- S-Adenosyl-L-methionine + Precorrin 3B ⇌ S-Adenosyl-homocysteine + 2 H+ + Precorrin 4 in the cytosol. S-Adenosyl-L-methionine:precorrin-3B C17-methyltransferase (EC 2.1.1.131), encoded by BPSL1762.
- S-Adenosyl-L-methionine + Cobalt-precorrin 3 ⇌ S-Adenosyl-homocysteine + Cobalt-precorrin 4 in the cytosol. precorrin-3B C17-methyltransferase (EC 2.1.1.131), encoded by BPSL1762.
- 2 5-Aminolevulinate → 2 H2O + H+ + Porphobilinogen in the cytosol. 5-aminolevulinate hydro-lyase (adding 5-aminolevulinate and cyclizing; porphobilinogen-forming) (EC 4.2.1.24), encoded by BPSL3183.
- H2O + 4 Porphobilinogen → 4 NH3 + Hydroxymethylbilane in the cytosol. porphobilinogen:(4-[2-carboxyethyl]-3-[carboxymethyl]pyrrol-2-yl)methyltransferase (hydrolysing) (EC 2.5.1.61, 4.3.1.8), encoded by BPSL1015.
- Hydroxymethylbilane ⇌ H2O + UroporphyrinogenIII in the cytosol. Hydroxymethylbilane hydro-lyase(cyclizing) (EC 4.2.1.75), encoded by BPSL1016.
- 4 H+ + UroporphyrinogenIII ⇌ 4 CO2 + CoproporphyrinogenIII in the cytosol. Uroporphyrinogen-III carboxy-lyase (EC 4.1.1.37), encoded by BPSL3391.
- 2 S-Adenosyl-L-methionine + CoproporphyrinogenIII ⇌ 2 CO2 + 2 L-Methionine + ProtoporphyrinogenIX + 2 5'-Deoxyadenosine in the cytosol. coproporphyrinogen-III:S-adenosyl-L-methionine oxidoreductase(decarboxylating) (EC 1.3.98.3, 1.3.99.22), encoded by BPSL2366 and BPSL2646.
- O2 + 2 H+ + CoproporphyrinogenIII ⇌ 2 H2O + 2 CO2 + ProtoporphyrinogenIX in the cytosol. Coproporphyrinogen:oxygen oxidoreductase(decarboxylating) (EC 1.3.3.3), encoded by BPSL1163.
- 3 O2 + 2 ProtoporphyrinogenIX → 6 H2O + 2 Protoporphyrin in the cytosol. Protoporphyrinogen-IX:oxygen oxidoreductase (EC 1.3.3.4), no gene assigned.
- Protoporphyrin + Fe2+ ⇌ Heme + 2 H+ in the cytosol. protoheme ferro-lyase (protoporphyrin-forming) (EC 4.99.1.1), encoded by BPSL2831.
- H2O + Heme + Farnesyldiphosphate ⇌ PPi + H+ + hemeO in the cytosol. protoheme IX farnesyltransferase (EC 2.5.1.-), encoded by BPSL0462.
- H+ + L-Threonine phosphate → CO2 + (R)-1-Aminopropan-2-yl phosphate in the cytosol. L-threonine-O-3-phosphate carboxy-lyase (EC 4.1.1.81), encoded by BPSL0984.
- ATP + (R)-1-Aminopropan-2-yl phosphate + Adenosylcobyric acid ⇌ ADP + Phosphate + H+ + Adenosyl cobinamide phosphate in the cytosol. adenosylcobyric acid:(R)-1-aminopropan-2-yl phosphate ligase (EC 6.3.1.10), encoded by BPSL0985.
- ATP + Adenosyl cobinamide ⇌ ADP + H+ + Adenosyl cobinamide phosphate in the cytosol. Adenosyl cobinamide kinase (EC 2.7.1.156), encoded by BPSL0986.
- GTP + Adenosyl cobinamide phosphate ⇌ PPi + H+ + Adenosylcobinamide-GDP in the cytosol. Adenosyl cobinamide phosphate guanyltransferase (EC 2.7.7.62), encoded by BPSL0986.
- alpha-Ribazole + Adenosylcobinamide-GDP ⇌ H+ + GMP + Calomide in the cytosol. Adenosylcobalamin 5'-phosphate synthase (EC 2.7.8.26), encoded by BPSL0980.
- GTP + Adenosyl cobinamide ⇌ GDP + H+ + Adenosyl cobinamide phosphate in the cytosol. rxn04413 (EC 2.7.1.156), encoded by BPSL0986.
- 5-Aminolevulinate ⇌ L-Glutamate1-semialdehyde in the cytosol. (S)-4-Amino-5-oxopentanoate 4,5-aminomutase (EC 5.4.3.8), encoded by BPSL2623.
- NADPH + H+ + L-Glutamyl-tRNA-Glu ⇌ NADP + L-Glutamate1-semialdehyde + tRNA-Glu in the cytosol. L-glutamate-semialdehyde: NADP+ oxidoreductase(L-glutamyl-tRNA(Glu)-forming) (EC 1.2.1.70), encoded by BPSL3072.
- ATP + L-Glutamate + tRNA-Glu → PPi + AMP + H+ + L-Glutamyl-tRNA-Glu in the cytosol. L-Glutamate:tRNA(Glu) ligase (AMP-forming) (EC 6.1.1.17, 6.1.1.24), encoded by BPSL2197.
- 2 H+ + Cobalt-precorrin 8 ⇌ Cobyrinate in the cytosol. precorrin-8X methylmutase (EC 5.4.1.2, 5.4.99.60), encoded by BPSL1760.
- FMNH2 + 2 Cob(II)yrinate diamide ⇌ FMN + 3 H+ + 2 Cob(I)yrinate diamide in the cytosol. cob(II)yrinic acid-a,c-diamide:FMN oxidoreductase (EC 1.16.8.1), encoded by BPSL2735.
- ATP + H+ + Cob(I)yrinate diamide ⇌ Triphosphate + Adenosyl cobyrinate diamide in the cytosol. ATP:cob(I)yrinic acid-a,c-diamide Cobeta-adenosyltransferase (EC 2.5.1.17), encoded by BPSL1772.
- ATP + H+ + Cobinamide ⇌ Triphosphate + Adenosyl cobinamide in the cytosol. ATP:cobinamide Cobeta-adenosyltransferase (EC 2.5.1.17), encoded by BPSL1772.
- ATP + 1-Aminopropan-2-ol + Adenosylcobyric acid ⇌ ADP + Phosphate + H+ + Adenosyl cobinamide in the cytosol. adenosylcobyric acid:(R)-1-aminopropan-2-ol ligase (ADP-forming) (EC 6.3.1.10), encoded by BPSL0985.
- 4 H2O + 4 ATP + 4 L-Glutamine + Adenosyl cobyrinate diamide ⇌ 4 ADP + 4 Phosphate + 4 L-Glutamate + 4 H+ + Adenosylcobyric acid in the cytosol. adenosylcobyric acid synthase (glutamine-hydrolysing) (EC 6.3.5.10), encoded by BPSL0987.
- O2 + 4 H+ + 4 Fe2+ ⇌ 2 H2O + 4 fe3 in the cytosol. Fe(II):oxygen oxidoreductase (EC 1.16.3.1), encoded by BPSL2863.
- Nicotinate ribonucleotide + Dimethylbenzimidazole ⇌ H+ + Niacin + alpha-Ribazole 5'-phosphate in the cytosol. Nicotinate-nucleotide:dimethylbenzimidazole phospho-D-ribosyltransferase (EC 2.4.2.21), encoded by BPSL0979.
- H2O + alpha-Ribazole 5'-phosphate → Phosphate + alpha-Ribazole in the cytosol. alpha-ribazole 5-phosphate phosphatase (EC 3.1.3.73), encoded by BPSL0981.
- 3 H+ + Precorrin 8 ⇌ Hydrogenobyrinate in the cytosol. Precorrin 8X 11,12-methylmutase (EC 5.4.1.2, 5.4.99.61), encoded by BPSL1760.
- NAD + Precorrin 2 → NADH + 2 H+ + Sirohydrochlorin in the cytosol. S-Adenosyl-L-methionine:uroporphyrin-III C-methyltransferase (EC 1.3.1.76), no gene assigned.
- Sirohydrochlorin + Fe2+ → 2 H+ + Siroheme in the cytosol. S-Adenosyl-L-methionine:uroporphyrin-III C-methyltransferase (EC 4.99.1.4), no gene assigned.

Subsystem: Porphyrin and chlorophyll metabolism